One subsystem of AGORA2 Lactobacillus reuteri CF48 3A, a genome-scale metabolic model of Lactobacillus reuteri CF48 3A, version 2.01: 8 reactions and 4 genes.
Reactions are grouped by the subsystem they have in other AGORA2 strains.

1. acetyl-CoA C-acyltransferase (butanoyl-CoA) (r), EC 2.3.1.16
   Acetyl-CoA + Butanoyl-CoA <-> 3-Oxohexanoyl-CoA + Coenzyme A  (cytoplasm)
   Genes: 525341.3.peg.260 or 525341.3.peg.260

2. acetyl-CoA C-acyltransferase (hexanoyl-CoA) (r), EC 2.3.1.16
   Acetyl-CoA + Hexanoyl-CoA (n-C6:0CoA) <-> 3-Oxooctanoyl-CoA + Coenzyme A  (cytoplasm)
   Genes: 525341.3.peg.260

3. acetyl-CoA C-acyltransferase (octanoyl-CoA) (r), EC 2.3.1.16
   Acetyl-CoA + Octanoyl-CoA (n-C8:0CoA) <-> 3-Oxodecanoyl-CoA + Coenzyme A  (cytoplasm)
   Genes: 525341.3.peg.260

4. acetyl-CoA C-acyltransferase (decanoyl-CoA) (r), EC 2.3.1.16
   Acetyl-CoA + Decanoyl-CoA (n-C10:0CoA) <-> 3-Oxododecanoyl-CoA + Coenzyme A  (cytoplasm)
   Genes: 525341.3.peg.260

5. acetyl-CoA C-acyltransferase (dodecanoyl-CoA) (r), EC 2.3.1.16
   Acetyl-CoA + Dodecanoyl-CoA (n-C12:0CoA) <-> 3-Oxotetradecanoyl-CoA + Coenzyme A  (cytoplasm)
   Genes: 525341.3.peg.260

6. acetyl-CoA C-acyltransferase (tetradecanoyl-CoA) (r), EC 2.3.1.16
   Acetyl-CoA + Tetradecanoyl-CoA (n-C14:0CoA) <-> 3-oxopalmitoyl-CoA(4-) + Coenzyme A  (cytoplasm)
   Genes: 525341.3.peg.260

7. Acetyl Coenzyme A Acp Transacylase, EC 2.3.1.38
   acyl carrier protein + Acetyl-CoA <-> Acetyl-ACP + Coenzyme A  (cytoplasm)
   Genes: 525341.3.peg.1443 and 525341.3.peg.1447

8. Malonyl Coenzyme A-Acp Transacylase, EC 2.3.1.85
   acyl carrier protein + Malonyl-CoA <-> Coenzyme A + Malonyl-[acyl-carrier protein]  (cytoplasm)
   Genes: 525341.3.peg.1445

Subsystem: Fatty acid oxidation